Pathway: Biotin metabolism - Prosthecochloris sp. CIB 2401
KEGG pathway proc00780
Organism: Prosthecochloris sp. CIB 2401 (Prokaryotes > Bacteria > Chlorobiota > Prosthecochloris)
The steps and any description are KEGG's general ones. This genome's genes are matched to them by orthology.
Class: Metabolism > Metabolism of cofactors and vitamins

Biotin (vitamin H or vitamin B7) is the essential cofactor of biotin-dependent carboxylases, such as pyruvate carboxylase and acetyl-CoA carboxylase. Mammals cannot synthesize biotin, while in bacteria, fungi, and plants it is synthesized from pimelate thioester through different pathways. In E. coli and many organisms, pimelate thioester is derived from malonyl-ACP. The pathway starts with the methylation to malonyl-ACP methyl ester, followed by the fatty acid chain elongation cycle to form pimeloyl-ACP methyl ester, which is then demethylated to form pimeloyl-ACP. Pimeloyl-ACP is converted to biotin through the final four steps in the biotin bicyclic ring assembly, which are conserved among biotin-producing organisms. In B. subtilis, biotin is derived from pimeloyl-ACP formed by oxidative cleavage of long-chain acyl-ACPs. Some bacteria synthesize biotin from pimeloyl-CoA derived from pimelate. Biotin is covalently attached to biotin-dependent carboxylase by biotin protein ligase, also known as holocarboxylase synthase in mammals, to form an active holocarboxylase. After degradation of the biotinylated carboxylase into biocytin, it is further degraded by biotinidase to release free biotin, which is recycled in holocarboxylase synthesis. Biotin is catabolized by beta-oxidation of the valeric acid side chain or oxidation of sulfur in the heterocyclic ring.

## Biotin biosynthesis, pimeloyl-ACP/CoA => biotin (module M00123, complete in this genome)
1. Pimeloyl-[acyl-carrier protein] => 8-Amino-7-oxononanoate. Pimeloyl-[acyl-carrier protein] + L-Alanine <=> 8-Amino-7-oxononanoate + Acyl-carrier protein + CO2 (R10124, EC 2.3.1.47). Catalysed by 8-amino-7-oxononanoate synthase: bioF_2 (Ptc2401_02212).
2. New starting compound: Pimeloyl-CoA => 8-Amino-7-oxononanoate. Pimeloyl-CoA + L-Alanine <=> 8-Amino-7-oxononanoate + CoA + CO2 (R03210, EC 2.3.1.47). Catalysed by 8-amino-7-oxononanoate synthase: bioF_2.
3. 8-Amino-7-oxononanoate => 7,8-Diaminononanoate. S-Adenosyl-L-methionine + 8-Amino-7-oxononanoate <=> S-Adenosyl-4-methylthio-2-oxobutanoate + 7,8-Diaminononanoate (R03231, EC 2.6.1.62). Catalysed by adenosylmethionine---8-amino-7-oxononanoate aminotransferase: bioA (Ptc2401_02208).
4. 7,8-Diaminononanoate => Dethiobiotin. ATP + 7,8-Diaminononanoate + CO2 <=> ADP + Orthophosphate + Dethiobiotin (R03182, EC 6.3.3.3). Catalysed by dethiobiotin synthetase: bioD1 (Ptc2401_02209).
5. Dethiobiotin => Biotin. Dethiobiotin + Sulfur donor + 2 S-Adenosyl-L-methionine + 2 e- + 2 H+ <=> Biotin + 2 L-Methionine + 2 5'-Deoxyadenosine (R01078, EC 2.8.1.6). Catalysed by biotin synthase: bioB (Ptc2401_02213).

## Pimeloyl-ACP biosynthesis, BioC-BioH pathway, malonyl-ACP => pimeloyl-ACP (module M00572, partly present)
1. Malonyl-[acyl-carrier protein] => Malonyl-[acp] methyl ester. S-Adenosyl-L-methionine + Malonyl-[acyl-carrier protein] <=> S-Adenosyl-L-homocysteine + Malonyl-[acp] methyl ester (R09543, EC 2.1.1.197). Catalysed by malonyl-CoA O-methyltransferase: bioC_2 (Ptc2401_02210).
2. Malonyl-[acp] methyl ester => 3-Ketoglutaryl-[acp] methyl ester. Malonyl-[acp] methyl ester + Malonyl-[acyl-carrier protein] <=> 3-Ketoglutaryl-[acp] methyl ester + CO2 + Acyl-carrier protein (R10115, EC 2.3.1.179). Catalysed by 3-oxoacyl-[acyl-carrier-protein] synthase II: fabF (Ptc2401_00135).
3. 3-Ketoglutaryl-[acp] methyl ester => 3-Hydroxyglutaryl-[acp] methyl ester. 3-Ketoglutaryl-[acp] methyl ester + NADPH + H+ <=> 3-Hydroxyglutaryl-[acp] methyl ester + NADP+ (R10116, EC 1.1.1.100). Catalysed by 3-oxoacyl-[acyl-carrier protein] reductase: fabG_1 (Ptc2401_00137).
4. 3-Hydroxyglutaryl-[acp] methyl ester => Enoylglutaryl-[acp] methyl ester. Reaction R10117. No gene is listed for this step.
5. Enoylglutaryl-[acp] methyl ester => Glutaryl-[acp] methyl ester. Enoylglutaryl-[acp] methyl ester + NADPH + H+ <=> Glutaryl-[acp] methyl ester + NADP+ (R10118, EC 1.3.1.10). Catalysed by enoyl-[acyl-carrier protein] reductase I: fabI (Ptc2401_00494).
6. Glutaryl-[acp] methyl ester => 3-Ketopimeloyl-[acp] methyl ester. Glutaryl-[acp] methyl ester + Malonyl-[acyl-carrier protein] <=> 3-Ketopimeloyl-[acp] methyl ester + CO2 + Acyl-carrier protein (R10119, EC 2.3.1.179). Catalysed by 3-oxoacyl-[acyl-carrier-protein] synthase II: fabF.
7. 3-Ketopimeloyl-[acp] methyl ester => 3-Hydroxypimeloyl-[acp] methyl ester. 3-Ketopimeloyl-[acp] methyl ester + NADPH + H+ <=> 3-Hydroxypimeloyl-[acp] methyl ester + NADP+ (R10120, EC 1.1.1.100). Catalysed by 3-oxoacyl-[acyl-carrier protein] reductase: fabG_1.
8. 3-Hydroxypimeloyl-[acp] methyl ester => Enoylpimeloyl-[acp] methyl ester. Reaction R10121. No gene is listed for this step.
9. Enoylpimeloyl-[acp] methyl ester => Pimeloyl-[acyl-carrier protein] methyl ester. Enoylpimeloyl-[acp] methyl ester + NADPH + H+ <=> Pimeloyl-[acyl-carrier protein] methyl ester + NADP+ (R10122, EC 1.3.1.10). Catalysed by enoyl-[acyl-carrier protein] reductase I: fabI.
10. Pimeloyl-[acyl-carrier protein] methyl ester => Pimeloyl-[acyl-carrier protein]. Pimeloyl-[acyl-carrier protein] methyl ester + H2O <=> Pimeloyl-[acyl-carrier protein] + Methanol (R09725, EC 3.1.1.85). Catalysed by pimeloyl-[acyl-carrier protein] methyl ester esterase: Ptc2401_02211.

## Further reactions
* 8-Amino-7-(carboxyamino)nonanoate => Dethiobiotin. 8-Amino-7-(carboxyamino)nonanoate + ATP <=> Dethiobiotin + ADP + Orthophosphate (R12934, EC 6.3.3.3). Catalysed by dethiobiotin synthetase: bioD1.
* Biotin => Biotinyl-5'-AMP. ATP + Biotin <=> Diphosphate + Biotinyl-5'-AMP (R01074, EC 6.3.4.15). Catalysed by BirA family transcriptional regulator, biotin operon repressor / biotin---[acetyl-CoA-carboxylase] ligase: birA (Ptc2401_02214).
* Biotinyl-5'-AMP => Holo-[carboxylase]. Biotinyl-5'-AMP + Apo-[carboxylase] <=> AMP + Holo-[carboxylase] (R05145, EC 6.3.4.15). Catalysed by BirA family transcriptional regulator, biotin operon repressor / biotin---[acetyl-CoA-carboxylase] ligase: birA.

## Other genes on the map
* bioF_1 (Ptc2401_02043): 8-amino-7-oxononanoate synthase [K00654; EC 2.3.1.50]

## Modules complete in this genome
* Biotin biosynthesis, pimeloyl-ACP/CoA => biotin (M00123)
